One subsystem of AGORA2 Staphylococcus aureus M0326, a genome-scale metabolic model of Staphylococcus aureus M0326, version 2.01: 3 reactions and 1 gene.

1. Myo-Inositol 1-Phosphatase, EC 3.1.3.25
   H2O + 1D-myo-inositol 1-phosphate(2-) → myo-inositol + phosphate  (cytosol)
   Genes: SYE_RS07095

2. Myo-Inositol 3-Phosphatase, EC 3.1.3.25
   H2O + 1D-myo-inositol 3-phosphate(2-) → myo-inositol + phosphate  (cytosol)
   Genes: SYE_RS07095

3. Myo-Inositol 4-Phosphatase, EC 3.1.3.25
   H2O + 1D-myo-inositol 4-phosphate(2-) → myo-inositol + phosphate  (cytosol)
   Genes: SYE_RS07095

Subsystem: Inositol phosphate metabolism